Exchange and demand reactions in Gardnerella vaginalis
Subsystem of 2702.457 (emmamglass/bacterialvaginosis_interactions), a genome-scale metabolic model of Gardnerella vaginalis. It holds 109 reactions.

Boundary reactions, extracellular, both ways: Dihydropteroate; kdo2-lipid iva; tetracosanoate; Co3+; Na+; TPP; L-alanine-D-glutamate-meso-2,6-diaminoheptanedioate-D-alanine; Sphinganine 1-phosphate; L-ala-L-leu; Ala-Ala; 3MOP; Citrate; 6-hydroxymethyl dihydropterin; Mn2+; Farnesyldiphosphate; fe3; hexadecanoyl-acp; gly-L-asn; L-ala-L-his; Mg; N-Acetyl-D-glucosamine(anhydrous)N-Acetylmuramyl-tripeptide; K+; Malonate; fructoselysine; L-met-L-ala; dAMP; Quinolinate; Farnesylfarnesylgeraniol; L-ala-L-thr; L-Prolinylglycine; UDP-N-acetylglucosamine; Ca2+; Dethiobiotin; Glycerophosphoglycerol; 5-10-Methylenetetrahydrofolate; Sulfite; L-ala-L-gln; Cl-; Oxaloacetate; Tetradecenoyl-CoA; Sulfate; (2R)-2-azaniumyl-4-{[(2R)-2-azaniumyl-2-carboxylatoethyl]sulfanyl}butanoate; Acetyl-ACP; FADH2; H+; methymenaquinol 7; H2O; L-Alanine; L-Arginine; L-Asparagine; L-Aspartate; L-Cysteine; L-Glutamine; L-Glutamate; Glycine; L-Histidine; L-Isoleucine; L-Leucine; L-Lysine; L-Methionine; L-Phenylalanine; L-Proline; L-Serine; L-Threonine; L-Tryptophan; L-Tyrosine; L-Valine; D-Glucose; Co2+; Fe2+; 4MOP; UDP-2,3-bis(3-hydroxytetradecanoyl)glucosamine; Putrescine; Succinate; PACT; Niacin; Citrulline; Prephenate; Catechol; 2-Hydroxybutyrate; Dephospho-CoA; N-Acetyl-D-glucosamine1-phosphate; 3-Methyl-2-oxobutanoate; N-Acetylputrescine; NH3; 4-Coumarate; Phosphopantetheine; Pantoate; Malonyl-CoA; FAD; L-alanine-D-glutamate-meso-2,6-diaminoheptanedioate; 2-Dehydropantoate; octanoate; Selenite; L-Malate; O2; Selenate; N2; CMP-KDO.
Boundary reactions, cytosol, leaves the system: Biomass.
Boundary reactions, extracellular, leaves the system: Phosphate; (E)-Cinnamate; 2-Oxoglutarate; Fumarate; 1,3-Bisphospho-D-glycerate; Cysteamine; Formate; UMP; UTP.